One subsystem of JB_bin_5_pep (JianfengLiu1/Biohydrogen_GEMs_iMeta), a genome-scale metabolic model of an organism or community that the file does not name: 4 reactions and 3 genes.
The model file names no subsystems; reactions are grouped by the subsystem or pathway that their identifiers have in BiGG, VMH, KEGG or MetaCyc, so a group may be only a fragment of its pathway.

- (S)-2-Acetolactate + H+ + 0.5 O2 => CO2 + Diacetyl + H2O in the cytosol. Oxidative decarboxylation of acetolacate chemical, no gene assigned.
- 2 H+ [periplasm] + Menaquinone 8 [cytosol] + Succinate [cytosol] => Fumarate [cytosol] + 2 H+ [cytosol] + Menaquinol 8 [cytosol]. Fumarate reductase / succinate dehydrogenase (irreversible) (periplasmic, membrane potential dissipating), encoded by JB_bin_5_GM000661 and JB_bin_5_GM000662.
- Butanoyl-CoA <=> Isobutyryl-CoA in the cytosol. Isobutyryl-CoA mutase (EC 5.4.99.13), no gene assigned.
- ATP + Phosphate + Pyruvate => AMP + H+ + Phosphoenolpyruvate + Diphosphate in the cytosol. Pyruvate,phosphate dikinase. (EC 2.7.9.1), encoded by JB_bin_5_GM000886.

Genes: JB_bin_5_GM000661, JB_bin_5_GM000662, JB_bin_5_GM000886

Subsystem: Central Metabolism